Latilactobacillus_curvatus_ELA204098_testmultiplegenomes (TheMEMOLab/SalmonMicrobialGenomeAtlas_SMGA): Glutathione metabolism
Organism: Latilactobacillus curvatus
3 reactions and 2 genes.

1. Alanyl Aminopeptidase (Cys-Gly), EC 3.4.11.1, 3.4.11.2, 3.4.11.23
   L-cysteinylglycine + H2O -> L-cysteine + Glycine  (cytosol)
   Genes: Latilactobacillus_curvatus_ELA204098__testmultiplegenomes.RAST.CDS.1705

2. Gamma-Glutamylcysteine Synthetase, EC 6.3.2.2
   ATP + L-cysteine + L-glutamate -> ADP + gamma-L-Glutamyl-L-cysteine + H+ + phosphate  (cytosol)
   Genes: Latilactobacillus_curvatus_ELA204098__testmultiplegenomes.RAST.CDS.1340

3. Glutathione Synthetase, EC 6.3.2.3
   ATP + gamma-L-Glutamyl-L-cysteine + Glycine -> ADP + Reduced glutathione + H+ + phosphate  (cytosol)
   Genes: Latilactobacillus_curvatus_ELA204098__testmultiplegenomes.RAST.CDS.1340

Genes: Latilactobacillus_curvatus_ELA204098__testmultiplegenomes.RAST.CDS.1705, Latilactobacillus_curvatus_ELA204098__testmultiplegenomes.RAST.CDS.1340